A KEGG organism pathway
Organism: Xanthomonas sp. SI (Prokaryotes > Bacteria > other Gammaproteobacteria > Xanthomonas)
The steps and any description are KEGG's general ones. This genome's genes are matched to them by orthology.
Only part of this genome's gene assignments is listed here.

## Reactions
Benzoyl phosphate => Benzoate. Benzoyl phosphate + H2O <=> Benzoate + Orthophosphate (R01421, EC 3.6.1.7). Catalysed by acylphosphatase: HEP75_03313.
Parathion => Paraoxon. Parathion + [Reduced NADPH---hemoprotein reductase] + Oxygen <=> Paraoxon + [Oxidized NADPH---hemoprotein reductase] + Sulfur + H2O (R05259, EC 1.14.14.1). Catalysed by cytochrome P450 / NADPH-cytochrome P450 reductase: cypB (HEP75_00654).
Benzamide => Benzoate. Benzamide + H2O <=> Benzoate + Ammonia (R05590, EC 3.5.1.4). Catalysed by amidase: HEP75_03249.

This pathway is Aminobenzoate degradation - Xanthomonas sp. SI.
KEGG pathway xai00627
Class: Metabolism > Xenobiotics biodegradation and metabolism
